Nitrogen metabolism in Escherichia coli KTE130
Subsystem of AGORA2 Escherichia coli KTE130, a genome-scale metabolic model of Escherichia coli KTE130, version 2.01. It holds 7 reactions and 6 genes.

reaction | equation | compartment | EC | gene rule | PMID
carbamate hydro-lyase | Cyanate + H2O -> Carbamate | cytosol | 4.2.1.104 | WP_000616243.1 or A1YG_RS19540 | -
carbamate hydro-lyase | Carbamate + 2 H+ <-> CO2 + Ammonium | cytosol | 4.2.1.104 | WP_000616243.1 or A1YG_RS19540 | -
Cyanate C-N-lyase | Cyanate + H+ + Bicarbonate <-> Carbamate + CO2 | cytosol | - | A1YG_RS19540 or WP_000616243.1 | -
NADH:hydroxylamine oxidoreductase | H2O + NAD+ + Ammonium <-> 2 H+ + Hydroxylamine + NADH | cytosol | - | WP_000458809.1 or A1YG_RS16800 | -
nitric oxide dioxygenase | NADH + 2 Nitric oxide + 2 O2 -> H+ + NAD+ + 2 Nitrate | cytosol | 1.14.12.17 | 1182715.3.3481_88.peg | -
nitric oxide dioxygenase | NADPH + 2 Nitric oxide + 2 O2 -> H+ + NADP+ + 2 Nitrate | cytosol | 1.14.12.17 | 1182715.3.3481_88.peg | -
Ureidoglycolate hydrolase | H2O + 2 H+ + (-)-Ureidoglycolate -> CO2 + glyoxylate + 2 Ammonium | cytosol | 3.5.3.19 | A1YG_RS18770 | -

Genes: WP_000616243.1, A1YG_RS19540, WP_000458809.1, A1YG_RS16800, 1182715.3.3481_88.peg, A1YG_RS18770